sbicolor_plastidial_model_noOrganellar (samseaver/omic_amn_mm): Ubiquinone and other terpenoid-quinone biosynthesis
Organism: an organism or community that the file does not name
10 reactions and 17 genes.
The model file names no subsystems; reactions are grouped by the subsystem or pathway that their identifiers have in BiGG, VMH, KEGG or MetaCyc, so a group may be only a fragment of its pathway.

1. L-Tyrosine:2-oxoglutarate aminotransferase, EC 2.6.1.1, 2.6.1.5, 2.6.1.57
   L-Tyrosine + 2-Oxoglutarate <=> p-hydroxyphenylpyruvate + L-Glutamate  (d0)
   Genes: Sobic.003G370800 or Sobic.004G331700 or Sobic.009G149400 or Sobic.003G303300 or Sobic.004G264900 or Sobic.002G041200 or Sobic.003G199900 or Sobic.005G152000 or Sobic.005G152200 or Sobic.002G041100 or Sobic.008G005300 or Sobic.005G152100

2. 4-Hydroxyphenylpyruvate:oxygen oxidoreductase, EC 1.13.11.27
   O2 + p-hydroxyphenylpyruvate => Homogentisate + CO2  (d0)
   Genes: Sobic.002G104200 or Sobic.004G053700

3. all-trans-nonaprenyl-diphosphate:homogentisate nonaprenyltransferase(decarboxylating), EC 2.5.1.-, 2.5.1.117
   Homogentisate + Solanesyl diphosphate => 2-Methyl-6-solanyl-1,4-benzoquinol + CO2 + PPi  (d0)
   Genes: Sobic.002G351600

4. Chorismate hydroxymutase, EC 5.4.4.2, 5.4.99.6
   Chorismate <=> Isochorismate  (d0)
   Genes: Sobic.002G180400

5. 2-succinyl-5-enolpyruvyl-6-hydroxy-3-cyclohexene-1-carboxylate, EC 2.2.1.9
   2-Oxoglutarate + H+ + Isochorismate => 2-Succinyl-5-enolpyruvyl-6-hydroxy-3-cyclohexene-1-carboxylate + CO2  (d0)

6. 2-succinyl-6-hydroxy-2,4-cyclohexadiene-1-carboxylate synthase, EC 4.2.99.20
   2-Succinyl-5-enolpyruvyl-6-hydroxy-3-cyclohexene-1-carboxylate => Pyruvate + SHCHC  (d0)

7. O-succinylbenzoate-CoA synthase, EC 4.2.1.113
   SHCHC => Succinylbenzoate + H2O  (d0)

8. rxn05024, EC 4.1.3.36
   Succinylbenzoyl-CoA + H+ => H2O + 1,4-Dihydroxy-2-naphthoyl-CoA  (d0)
   Genes: Sobic.004G044200

9. rxn05023, EC 3.1.2.28
   1,4-Dihydroxy-2-naphthoyl-CoA + H2O => 1-4-Dihydroxy-2-naphthoate + CoA + H+  (d0)

10. trans-cinnamate,NADPH:oxygen oxidoreductase (4-hydroxylating), EC 1.14.13.11
   NADPH + O2 + H+ + (E)-Cinnamate => NADP + 4-Coumarate + H2O  (cytosol)